AGORA2 Escherichia coli 93 001: Fructose and mannose metabolism
Organism: Escherichia coli 93 001
33 reactions and 57 genes.

1. Alditol:NADP+ 1-oxidoreductase (ADTLOR)
   Glycitol + NADP+ <-> Aldose + H+ + NADPH  (cytosol)
   Genes: WP_001186359.1

2. Alditol:NAD+ 1-oxidoreductase (ALDTLOR)
   Glycitol + NAD+ <-> Aldose + H+ + NADH  (cytosol)
   Genes: WP_001186359.1

3. alpha-D-Glucose:NADP+ 1-oxidoreductase (AGOR)
   NADP+ + D-glucitol <-> D-glucose + H+ + NADPH  (cytosol)
   Genes: WP_001186359.1

4. xylose isomerase (XYLI2), EC 5.3.1.5
   D-glucose <-> D-Fructose  (cytosol)
   Genes: (EC93001_RS24140 or WP_001149589.1) or (WP_000789986.1 or EC93001_RS26860)

5. D-Fructose 2-phosphate phosphatase (DF2PP)
   beta-D-Fructose 2-phosphate + H2O <-> D-Fructose + H+ + phosphate  (cytosol)
   Genes: WP_001302045.1

6. Hexokinase (D-Fructose:ATP) (HEX7), EC 2.7.1.1, 2.7.1.4
   ATP + D-Fructose -> ADP + D-Fructose 6-phosphate + H+  (cytosol)

7. ADP:D-fructose-6-phosphate 1-phosphotransferase (ADP1P)
   ADP + D-Fructose 6-phosphate <-> AMP + D-Fructose 1,6-bisphosphate + H+  (cytosol)
   Genes: WP_001300603.1 or EC93001_RS25405 or WP_000621641.1

8. mannitol-1-phosphate 5-dehydrogenase (M1PD), EC 1.1.1.17
   D-Mannitol 1-phosphate + NAD+ <-> D-Fructose 6-phosphate + H+ + NADH  (cytosol)
   Genes: (WP_000645404.1 or EC93001_RS24290 or WP_071525045.1) or (EC93001_RS24290 or WP_071525045.1 or WP_000645404.1)

9. Mannose-6-Phosphate Isomerase (MAN6PI), EC 5.3.1.8
   D-Mannose 6-phosphate <-> D-Fructose 6-phosphate  (cytosol)
   Genes: WP_001170658.1 or EC93001_RS15830 or EC93001_RS15920 or EC93001_RS13055

10. sorbitol-6-phosphate dehydrogenase (SBTPD), EC 1.1.1.140
   NAD+ + D-Sorbitol 6-phosphate <-> D-Fructose 6-phosphate + H+ + NADH  (cytosol)
   Genes: (EC93001_RS26835 or WP_001195421.1 or EC93001_RS19495) or (EC93001_RS26835 or EC93001_RS19495 or WP_001195421.1)

11. Ketohexokinase (KHK), EC 2.7.1.3
   ATP + D-Fructose -> ADP + D-Fructose 1-phosphate + H+  (cytosol)
   Genes: EC93001_RS26580

12. D-Fructose 1-Phosphate D-Glyceraldehyde-3-Phosphate-Lyase (FBA2), EC 4.1.2.13
   D-Fructose 1-phosphate <-> Dihydroxyacetone phosphate + D-Glyceraldehyde  (cytosol)
   Genes: (EC93001_RS30525 or EC93001_RS20720) or WP_000440775.1

13. L-fuculose 1-phosphate aldolase (FCLPA), EC 4.1.2.17
   L-Fuculose 1-phosphate <-> Dihydroxyacetone phosphate + (S)-lactaldehyde  (cytosol)
   Genes: EC93001_RS19990 or EC93001_RS21775

14. Rhamnulose-1-phosphate aldolase (RMPA), EC 4.1.2.19
   L-Rhamnulose 1-phosphate <-> Dihydroxyacetone phosphate + (S)-lactaldehyde  (cytosol)
   Genes: WP_001179721.1 or EC93001_RS26175

15. Triokinase (TRIOK), EC 2.7.1.28
   ATP + D-Glyceraldehyde -> ADP + Glyceraldehyde 3-phosphate + H+  (cytosol)
   Genes: EC93001_RS04255 or WP_000706350.1 or WP_001301934.1

16. alpha-D-mannosyl-3-phosphoglycerate phosphohydrolase (AMPGPH)
   2-(alpha-D-Mannosyl)-3-phosphoglycerate + H2O <-> H+ + 2(alpha-D-Mannosyl)-D-glycerate + phosphate  (cytosol)
   Genes: WP_001303848.1

17. ATP:erythritol 4-phosphotransferase (ETLPT)
   ATP + Erythritol <-> ADP + D-Erythritol 4-phosphate  (cytosol)
   Genes: EC93001_RS26305 or WP_000136788.1

18. Fructose-2, 6-Bisphosphate 2-Phosphatase (FBP26), EC 3.1.3.46
   beta-D-fructofuranose 2,6-bisphosphate(4-) + H2O -> D-Fructose 6-phosphate + phosphate  (cytosol)
   Genes: EC93001_RS04050

19. L-fucose isomerase (FCI), EC 5.3.1.25
   L-fucose <-> L-fuculose  (cytosol)
   Genes: WP_001033899.1 or EC93001_RS20000

20. L-fuculokinase (FCLK), EC 2.7.1.51
   ATP + L-fuculose -> ADP + L-Fuculose 1-phosphate + H+  (cytosol)
   Genes: WP_000808389.1 or EC93001_RS20005

21. Fucokinase (FK), EC 2.7.1.52
   ATP + L-fucose -> ADP + L-Fucose 1-phosphate + H+  (cytosol)
   Genes: EC93001_RS16700 or WP_000091263.1

22. Hexokinase (D-Mannose:ATP) (HEX4), EC 2.7.1.1, 2.7.1.7
   ATP + D-Mannose -> ADP + H+ + D-Mannose 6-phosphate  (cytosol)

23. Phosphomannomutase (PMANM), EC 5.4.2.8
   D-Mannose 1-phosphate <-> D-Mannose 6-phosphate  (cytosol)
   Genes: EC93001_RS15915

24. Mannose-1-Phosphate Guanylyltransferase (GDP) (MAN1PT2), EC 2.7.7.22
   GDP + H+ + D-Mannose 1-phosphate -> GDP-alpha-D-mannose(2-) + phosphate  (cytosol)
   Genes: (EC93001_RS15920 or EC93001_RS15830) or (EC93001_RS15830 or EC93001_RS15920)

25. GDP-D-Mannose Dehydratase (GMAND), EC 4.2.1.47
   GDP-alpha-D-mannose(2-) -> GDP-4-dehydro-6-deoxy-alpha-D-mannose(2-) + H2O  (cytosol)
   Genes: EC93001_RS15940 or WP_000048190.1 or EC93001_RS15845 or WP_000169624.1

26. GDP-L-Fucose Synthase (GFUCS), EC 1.1.1.271
   GDP-4-dehydro-6-deoxy-alpha-D-mannose(2-) + H+ + NADPH -> GDP-L-fucose(2-) + NADP+  (cytosol)
   Genes: EC93001_RS15935 or EC93001_RS15840

27. Alpha-galactosidase (EC 3.2.1.22) (MANA4)
   H2O + mannotriose (beta-1,4) <-> D-Galactose + Melibiose  (cytosol)
   Genes: EC93001_RS27365

28. mannitol 1 phosphatase (MNLP)
   H2O + D-Mannitol 1-phosphate -> D-Mannitol + phosphate  (cytosol)
   Genes: EC93001_RS07435

29. L-rhamnose isomerase (RMI), EC 5.3.1.14
   L-Rhamnose <-> L-Rhamnulose  (cytosol)
   Genes: (EC93001_RS26180 or WP_001301857.1) or (WP_001301857.1 or EC93001_RS26180)

30. rhamnulokinase (RMK), EC 2.7.1.5
   ATP + L-Rhamnulose -> ADP + H+ + L-Rhamnulose 1-phosphate  (cytosol)
   Genes: WP_000144081.1 or EC93001_RS26185

31. salicylaldehyde:NAD+ oxidoreductase (SCALDOR)
   H2O + NAD+ + Salicylaldehyde <-> 2 H+ + NADH + Salicylic acid, o-Hydroxybenzoic acid  (cytosol)
   Genes: WP_000799956.1 or EC93001_RS23235

32. L-sorbose 1-phosphate reductase (SRBL1PR), EC 1.1.1.-
   NADPH + L-Sorbose 1-phosphate <-> NADP+ + D-Sorbitol 6-phosphate  (cytosol)
   Genes: EC93001_RS26810 or WP_000858545.1

33. Xylitol:NADP+ oxidoreductase (XYLOR), EC 1.1.1.179
   NADP+ + xylitol <-> H+ + NADPH + aldehydo-D-xylose  (cytosol)
   Genes: WP_001186359.1